One subsystem of AGORA2 Streptococcus mutans SM6, a genome-scale metabolic model of Streptococcus mutans SM6, version 2.01: 14 reactions and 16 genes.

1. N-Acetylglucosamine Kinase, EC 2.7.1.59
   N-acetyl-D-glucosamine + ATP => N-acetyl-D-glucosamine 6-phosphate(2-) + ADP + proton  (cytosol)

2. Phosphoacetylglucosamine Mutase, EC 5.4.2.3
   N-acetyl-D-glucosamine 6-phosphate(2-) <=> N-Acetyl-D-glucosamine 1-phosphate  (cytosol)
   Genes: SMU82_RS00610 or WP_002283113.1

3. UDP-N-Acetylglucosamine Diphosphorylase, EC 2.7.7.23
   N-Acetyl-D-glucosamine 1-phosphate + proton + UTP => Diphosphate + UDP-N-acetyl-alpha-D-glucosamine(2-)  (cytosol)
   Genes: 857119.3.1341_5_4.peg

4. UDP-N-acetylglucosamine 2-epimerase, EC 5.1.3.14
   UDP-N-acetyl-alpha-D-glucosamine(2-) <=> UDP-N-acetyl-D-mannosamine  (cytosol)
   Genes: SMU82_RS06235 or WP_002268927.1

5. beta-1,4-N-acetylmannosaminyltransferase, EC 2.4.1.187
   UDP-N-acetyl-D-mannosamine + Undecaprenyl diphospho N-acetyl-glucosamine <=> N-Acetyl-beta-D-mannosaminyl-1,4-N-acetyl-D- glucosaminyldiphosphoundecaprenol + proton + UDP  (cytosol)

6. UDP-N-acetyl-D-glucosamine 2-epimerase (Hydrolysis), EC 3.2.1.183, 5.1.3.14, 5.1.3.7
   Water + UDP-N-acetyl-alpha-D-glucosamine(2-) <=> N-acetyl-D-mannosamine + proton + UDP  (cytosol)
   Genes: SMU82_RS06235 or WP_002268927.1

7. N-acetylneuraminate synthase, EC 2.5.1.56, 4.1.3.19
   N-acetyl-D-mannosamine + Water + Phosphoenolpyruvate => N-acetylneuraminate + hydrogenphosphate  (cytosol)
   Genes: WP_002265232.1

8. UDP-N-Acetylglucosamine 4-Epimerase, EC 5.1.3.7
   UDP-N-acetyl-alpha-D-glucosamine(2-) <=> UDP-N-acetyl-D-galactosamine(2-)  (cytosol)
   Genes: SMU82_RS05165 or SMU82_RS03965

9. UDP-N-acetylglucosamine 1-carboxyvinyltransferase (EC 2.5.1.7)
   Phosphoenolpyruvate + UDP-N-acetyl-alpha-D-glucosamine(2-) <=> hydrogenphosphate + UDP-N-acetyl-3-O-(1-carboxyvinyl)-D-glucosamine  (cytosol)
   Genes: SMU82_RS00340 or SMU82_RS03430 or WP_002262980.1 or WP_002296306.1

10. N-Acetylglucosamine-6-Phosphate Deacetylase, EC 3.5.1.25
   N-acetyl-D-glucosamine 6-phosphate(2-) + Water => Acetate + D-Glucosamine 6-phosphate  (cytosol)
   Genes: SMU82_RS06695 or WP_019312492.1

11. Glucosamine-6-Phosphate Deaminase, EC 3.5.99.6
   D-Glucosamine 6-phosphate + Water => D-Fructose 6-phosphate + Ammonium  (cytosol)
   Genes: SMU82_RS04340

12. Glutamine-Fructose-6-Phosphate Transaminase, EC 2.6.1.16
   D-Fructose 6-phosphate + L-glutamine => D-Glucosamine 6-phosphate + L-glutamate  (cytosol)
   Genes: 857119.3.270.peg

13. N-Acetylneuraminate 9-Phosphate Pyruvate-Lyase (Pyruvate-Phosphorylating), EC 2.5.1.57
   N-acetyl-D-mannosamine 6-phosphate(2-) + Water + Phosphoenolpyruvate => N-Acetylneuraminate 9-phosphate + hydrogenphosphate  (cytosol)
   Genes: WP_002265232.1

14. UDPglucosamine 4-epimerase
   UDP-glucosamine <=> UDP-galactosamine  (cytosol)
   Genes: SMU82_RS03965 or SMU82_RS05165

Genes: SMU82_RS00610, WP_002283113.1, WP_002265232.1, SMU82_RS06695, WP_019312492.1, SMU82_RS03965, SMU82_RS05165, SMU82_RS04340, 857119.3.270.peg, SMU82_RS06235, WP_002268927.1, SMU82_RS00340, SMU82_RS03430, WP_002262980.1, WP_002296306.1, 857119.3.1341_5_4.peg

Subsystem: Aminosugar metabolism